blankName (saracardoso/Metabolic_Models): Terpenoid backbone biosynthesis
Organism: Homo sapiens
10 reactions and 8 genes.

1. MAR01573, EC 2.3.3.10
   acetoacetyl-CoA + acetyl-CoA + H2O => CoA + H+ + HMG-CoA  (mitochondria)
   Genes: HMGCS2
   Evidence: PMID 11479731, 11087424, 11108725, 1358203, 7893153
   KEGG R01978; MetaNetX MNXR100660, MNXR107257 Closed in the default model.

2. MAR06901, EC 2.5.1.91
   farnesyl-PP + 7 isopentenyl-pPP => all-trans-decaprenyl-diphosphate + 7 PPi  (cytosol)
   Genes: PDSS1 or PDSS2
   KEGG R09249; MetaNetX MNXR97778

3. MAR06903, EC 2.5.1.39
   4-hydroxybenzoate + all-trans-decaprenyl-diphosphate => 3-decaprenyl-4-hydroxybenzoate + PPi  (mitochondria)
   Genes: COQ2
   KEGG R07273; MetaNetX MNXR110956

4. MAR06904, EC 1.14.13.-
   3-decaprenyl-4-hydroxybenzoate + H+ + NADPH + O2 => 3,4-dihydroxy-5-all-trans-decaprenylbenzoate + H2O + NADP+  (mitochondria)
   Genes: COQ6

5. MAR06905, EC 2.1.1.114
   3,4-dihydroxy-5-all-trans-decaprenylbenzoate + SAM => 3-methoxy-4-hydroxy-5-all-trans-decaprenylbenzoate + H+ + SAH  (mitochondria)
   Genes: COQ3

6. MAR06906, EC 4.1.1.-
   3-methoxy-4-hydroxy-5-all-trans-decaprenylbenzoate + H+ => 2-methoxy-6-(all-trans-decaprenyl)phenol + CO2  (mitochondria)

7. MAR06907, EC 1.14.13.-
   2-methoxy-6-(all-trans-decaprenyl)phenol + H+ + NADPH + O2 => 2-methoxy-6-all trans-decaprenyl-2-methoxy-1,4-benzoquinol + H2O + NADP+  (mitochondria)
   Genes: COQ6

8. MAR06908, EC 2.1.1.201
   2-methoxy-6-all trans-decaprenyl-2-methoxy-1,4-benzoquinol + SAM => 6-methoxy-3-methyl-2-all-trans-decaprenyl-1,4-benzoquinol + H+ + SAH  (mitochondria)
   Genes: COQ5

9. MAR06909, EC 1.14.-.-
   6-methoxy-3-methyl-2-all-trans-decaprenyl-1,4-benzoquinol + H+ + NADPH + O2 => 3-demethylubiquinol-10 + H2O + NADP+  (mitochondria)
   Genes: COQ7

10. MAR06910, EC 2.1.1.64
   3-demethylubiquinol-10 + SAM => H+ + SAH + ubiquinol  (mitochondria)
   Genes: COQ3
   MetaNetX MNXR122729

Genes: HMGCS2, PDSS1, PDSS2, COQ2, COQ6, COQ3, COQ5, COQ7